One subsystem of 1382923.3 (emmamglass/PATHGENN), a genome-scale metabolic model of Helicobacter pylori oki154: 6 reactions and 13 genes.
The model file names no subsystems; reactions are grouped by the subsystem or pathway that their identifiers have in BiGG, VMH, KEGG or MetaCyc, so a group may be only a fragment of its pathway.
The model names genes by KEGG entries, such as hpye:HPOKI154_04210. These are probably homologs, not this organism's own genes.

- Selenite + 3 NADPH + 4 H+ <-> Selenide + 3 H2O + 3 NADP in the cytosol. Hydrogen selenide:NADP+ oxidoreductase (EC 1.8.1.-, 1.8.1.9), encoded by hpye:HPOKI154_04210 or mhad:B586_16720 or hpye:HPOKI154_05805 or tsh:Tsac_0928.
- Methylselenic acid + 2 NADPH + 3 H+ <-> Methaneselenol + 2 H2O + 2 NADP in the cytosol. methaneselenol:NADP+ oxidoreductase (EC 1.8.1.9), encoded by hpye:HPOKI154_04210 or mhad:B586_16720 or hpye:HPOKI154_05805 or tsh:Tsac_0928.
- Selenocystathionine + H2O <-> Selenohomocysteine + NH3 + Pyruvate in the cytosol. Selenocystathionine L-homocysteine-lyase (deaminating) (EC 4.4.1.8), encoded by hpyl:HPOK310_0118.
- 5-Methyltetrahydropteroyltri-L-glutamate + Selenohomocysteine <-> Tetrahydropteroyltri-L-glutamate + Selenomethionine in the cytosol. 5-methyltetrahydropteroyltri-L-glutamate:L-selenohomocysteine Se-methyltransferase (EC 2.1.1.13, 2.1.1.14), encoded by daa:AKL17_2636.
- Selenate + ATP <-> PPi + Adenylylselenate in the cytosol. ATP:selenate adenylyltransferase (EC 2.7.7.4), encoded by bra:BRADO1063 or fla:SY85_11130 or ahu:A6A40_03165 or brk:CWS35_01960 or ccoi:YSU_00810 or pmob:HG718_01310.
- Selenophosphate + L-Seryl-tRNA(Sec) <-> L-Selenocysteinyl-tRNA(Sec) + Phosphate + 2 H+ in the cytosol. Selenocysteine synthase (EC 2.9.1.1), encoded by hpye:HPOKI154_07580.

Subsystem: Selenocompound metabolism